AGORA2 Enterococcus faecalis 62: Propanoate metabolism
Organism: Enterococcus faecalis 62
4 reactions and 4 genes.

reaction | equation | compartment | EC | gene rule | PMID
Acetoacetyl Coenzyme A:Acetate Coa-Transferase | Acetoacetate + ATP + CoA -> Acetoacetyl-CoA + AMP + Diphosphate | cytosol | 6.2.1.16 | unknown gene and EF62_RS04025 | -
2-Oxobutanoate formate lyase | 2-Oxobutanoate + CoA -> Formate + Propanoyl-CoA | cytosol | 2.3.1.54 | EF62_RS10200 | -
Phosphate acetyltransferase | phosphate + Propanoyl-CoA -> CoA + Propanoyl phosphate | cytosol | 2.3.1.8 | EF62_RS06720 | -
Propionate kinase | ADP + Propanoyl phosphate <-> ATP + Propionate | cytosol | 2.7.2.1 | EF62_RS12020 | -

Genes: EF62_RS04025, EF62_RS10200, EF62_RS12020, EF62_RS06720